Reactions with no subsystem in Lacticaseibacillus rhamnosus (part 1 of 2)
Subsystem of Lactobacillus rhamnosus strain ASCC 3029 (Tjmoutinho/Lactobacillus), a genome-scale metabolic model of Lacticaseibacillus rhamnosus. It holds 297 reactions and 222 genes.

1. N-Acyl-L-aspartate amidohydrolase (rxn00390_c), EC 3.5.1.15
   H2O + N-Acyl-L-aspartate <-> L-Aspartate + Carboxylic acid  (cytosol)
   Genes: 47715_._210_._peg_._1967

2. aminopeptidase (rxn12637_c), EC 3.4.13.18
   H2O + gly-asp-L <-> Glycine + L-Aspartate  (cytosol)
   Genes: 47715_._210_._peg_._700 or (47715_._210_._peg_._2400 or 47715_._210_._peg_._48)

3. Gly-Phe aminopeptidase (rxn12846_c), EC 3.4.11.2
   H2O + Gly-Phe <-> Glycine + L-Phenylalanine  (cytosol)
   Genes: 47715_._210_._peg_._700 or (47715_._210_._peg_._2400 or 47715_._210_._peg_._48)

4. aminopeptidase (rxn12641_c), EC 3.4.13.18
   H2O + L-alanylglycine <-> Glycine + L-Alanine  (cytosol)
   Genes: 47715_._210_._peg_._700 or (47715_._210_._peg_._2400 or 47715_._210_._peg_._48)

5. Gly-Try aminopeptidase (rxn12847_c), EC 3.4.11.2
   H2O + Gly-Tyr <-> Glycine + L-Tyrosine  (cytosol)
   Genes: 47715_._210_._peg_._700 or (47715_._210_._peg_._2400 or 47715_._210_._peg_._48)

6. aminopeptidase (rxn12646_c), EC 3.4.13.18
   H2O + Gly-Gln <-> Glycine + L-Glutamine  (cytosol)
   Genes: 47715_._210_._peg_._700 or (47715_._210_._peg_._2400 or 47715_._210_._peg_._48)

7. Gly-Cys aminopeptidase (rxn12844_c), EC 3.4.11.2
   H2O + Gly-Cys <-> Glycine + L-Cysteine  (cytosol)
   Genes: 47715_._210_._peg_._700 or (47715_._210_._peg_._2400 or 47715_._210_._peg_._48)

8. methionyl aminopeptidase (rxn12634_c)
   H2O + gly-glu-L <-> L-Glutamate + Glycine  (cytosol)
   Genes: 47715_._210_._peg_._700 or (47715_._210_._peg_._2400 or 47715_._210_._peg_._48)

9. 10-Formyltetrahydrofolate:L-glutamate ligase (ADP-forming) (rxn01210_c), EC 6.3.2.12, 6.3.2.17
   ATP + L-Glutamate + 10-Formyltetrahydrofolate -> ADP + Phosphate + H+ + 10-Formyl-THF-L-glutamate  (cytosol)
   Genes: 47715_._210_._peg_._860 and 47715_._210_._peg_._860

10. methionyl aminopeptidase (rxn12640_c)
   H2O + ala-L-glu-L <-> L-Glutamate + L-Alanine  (cytosol)
   Genes: 47715_._210_._peg_._700 or (47715_._210_._peg_._2400 or 47715_._210_._peg_._48)

11. 4-Hydroxy-L-glutamate:2-oxoglutarate aminotransferase (rxn02339_c), EC 2.6.1.23
   2-Oxoglutarate + 4-Hydroxy-L-glutamate <-> L-Glutamate + 4-Hydroxy-2-oxoglutarate  (cytosol)
   Genes: 47715_._210_._peg_._1770 or 47715_._210_._peg_._47

12. ATP:L-glutamate 1-phosphotransferase (rxn00181_c), EC 2.7.2.13
   ATP + L-Glutamate + H+ <-> ADP + L-Glutamyl 1-phosphate  (cytosol)
   Genes: 47715_._210_._peg_._1505

13. GramPositiveBiomass auto biomass (bio1)
   41.2914 ATP + 0.00793966 NAD + 0.00793966 NADP + 0.00793966 CoA + 0.00793966 FAD + 0.00793966 Pyridoxal phosphate + 0.00793966 S-Adenosyl-L-methionine + 0.261005 L-Glutamate + 0.00793966 Heme + 0.00793966 Mn2+ + 0.409331 Glycine + 0.00793966 Zn2+ + 0.267561 L-Alanine + 0.0424026 GTP + 0.323695 L-Lysine + 0.148326 L-Aspartate + 0.00793966 GSH + 0.00793966 Sulfate + 0.193398 L-Arginine + 0.0261242 CTP + 0.261005 L-Glutamine + 0.216753 L-Serine + 0.00793966 TPP + 0.00793966 Cu2+ + 0.113498 L-Methionine + 0.0282247 UTP + 0.00793966 Ca2+ + 0.0544956 L-Tryptophan + 0.176189 L-Phenylalanine + 41.257 H+ + 0.11104 L-Tyrosine + 0.056954 L-Cysteine + 0.00793966 Tetrahydrofolate + 0.00793966 Cl- + 0.34746 L-Leucine + 0.0143267 dATP + 0.00793966 Putrescine + 0.0819482 L-Histidine + 0.161028 L-Proline + 0.148326 L-Asparagine + 0.00793966 Co2+ + 0.307716 L-Valine + 0.186842 L-Threonine + 0.00793966 Calomide + 0.00793966 10-Formyltetrahydrofolate + 0.00793966 K+ + 0.00793966 Riboflavin + 0.0125476 dGTP + 0.00793966 Mg + 0.00793966 Spermidine + 0.270429 L-Isoleucine + 0.00793966 5-Methyltetrahydrofolate + 0.0125476 dCTP + 0.0143267 TTP + 0.00793966 Siroheme + 0.00180606 Bactoprenyl diphosphate + 0.00793966 Fe2+ + 0.00793966 fe3 + 0.00180606 tcam + 0.00793966 ACP + 0.00793966 2-Demethylmenaquinone 8 + 0.00793966 Menaquinone 8 + 0.00858713 phosphatidylethanolamine dioctadecanoyl + 0.00858713 Phosphatidylglycerol dioctadecanoyl + 0.00793966 Ubiquinone-8 + 0.00180606 Peptidoglycan polymer (n subunits) + 0.00180606 glycerol teichoic acid (n=45), linked, unsubstituted + 0.00180606 glycerol teichoic acid (n=45), linked, D-ala substituted + 0.00180606 glycerol teichoic acid (n=45), linked, glucose substituted + 0.00858713 Diisoheptadecanoylphosphatidylethanolamine + 0.00858713 Dianteisoheptadecanoylphosphatidylethanolamine + 0.00858713 Diisoheptadecanoylphosphatidylglycerol + 0.00858713 Dianteisoheptadecanoylphosphatidylglycerol + 0.00180606 Stearoyllipoteichoic acid (n=24), linked, unsubstituted + 0.00180606 Isoheptadecanoyllipoteichoic acid (n=24), linked, unsubstituted + 0.00180606 Anteisoheptadecanoyllipoteichoic acid (n=24), linked, unsubstituted + 0.00180606 Stearoyllipoteichoic acid (n=24), linked, glucose substituted + 0.00180606 Isoheptadecanoyllipoteichoic acid (n=24), linked, glucose substituted + 0.00180606 Anteisoheptadecanoyllipoteichoic acid (n=24), linked, glucose substituted + 0.00180606 Stearoyllipoteichoic acid (n=24), linked, N-acetyl-D-glucosamine + 0.00180606 Isoheptadecanoyllipoteichoic acid (n=24), linked, N-acetyl-D-glucosamine + 0.00180606 Anteisoheptadecanoyllipoteichoic acid (n=24), linked, N-acetyl-D-glucosamine + 0.00180606 Stearoyllipoteichoic acid (n=24), linked, D-alanine substituted + 0.00180606 Isoheptadecanoyllipoteichoic acid (n=24), linked, D-alanine substituted + 0.00180606 Anteisoheptadecanoyllipoteichoic acid (n=24), linked, D-alanine substituted + 0.00858713 Stearoylcardiolipin (B. subtilis) + 0.00858713 Isoheptadecanoylcardiolipin (B. subtilis) + 0.00858713 Anteisoheptadecanoylcardiolipin (B. subtilis) + Protein biosynthesis + DNA replication + RNA transcription -> 45.354 H2O + 41.257 ADP + 41.2491 Phosphate + 0.184895 PPi + 0.00793966 Dimethylbenzimidazole + 0.00793966 Cobinamide + Biomass + 0.00793966 apo-ACP + 0.00722423 Peptidoglycan polymer (n-1 subunits)  (cytosol)

14. Peptidoglycan subunit synthesis (rxn10199_c)
   Undecaprenyl-diphospho-N-acetylmuramoyl--N-acetylglucosamine-L-ala-D-glu-meso-2-6-diaminopimeloyl-D-ala-D-ala + Peptidoglycan polymer (n-1 subunits) <-> Bactoprenyl diphosphate + Peptidoglycan polymer (n subunits)  (cytosol)
   Genes: 47715_._210_._peg_._1765 or 47715_._210_._peg_._2493 or 47715_._210_._peg_._607

15. Teichoic acid (unsubstituted) export (rxn10194_c), EC 3.6.3.40
   Prenol-45n teichoic acid + Peptidoglycan polymer (n-1 subunits) -> H+ + Undecaprenylphosphate + glycerol teichoic acid (n=45), linked, unsubstituted  (cytosol)

16. Teichoic acid (glucose substituted) export (rxn10195_c), EC 3.6.3.40
   Prenol-45n teichoic acid-glucose substituted + Peptidoglycan polymer (n-1 subunits) -> H+ + Undecaprenylphosphate + glycerol teichoic acid (n=45), linked, glucose substituted  (cytosol)

17. Teichoic acid (D-alanine substituted) export (rxn10196_c), EC 3.6.3.40
   Prenol-45n teichoic acid-alanine substituted + Peptidoglycan polymer (n-1 subunits) -> H+ + Undecaprenylphosphate + glycerol teichoic acid (n=45), linked, D-ala substituted  (cytosol)

18. methionyl aminopeptidase (rxn12644_c)
   H2O + ala-L-Thr-L <-> L-Alanine + L-Threonine  (cytosol)
   Genes: 47715_._210_._peg_._700 or (47715_._210_._peg_._2400 or 47715_._210_._peg_._48)

19. aminopeptidase (rxn12639_c), EC 3.4.13.18
   H2O + Ala-Gln <-> L-Alanine + L-Glutamine  (cytosol)
   Genes: 47715_._210_._peg_._700 or (47715_._210_._peg_._2400 or 47715_._210_._peg_._48)

20. aminopeptidase (rxn12633_c), EC 3.4.13.18
   H2O + ala-L-asp-L <-> L-Alanine + L-Aspartate  (cytosol)
   Genes: 47715_._210_._peg_._700 or (47715_._210_._peg_._2400 or 47715_._210_._peg_._48)

21. aminopeptidase (rxn12642_c), EC 3.4.13.18
   H2O + Ala-His <-> L-Alanine + L-Histidine  (cytosol)
   Genes: 47715_._210_._peg_._700 or (47715_._210_._peg_._2400 or 47715_._210_._peg_._48)

22. methionyl aminopeptidase (rxn12636_c)
   H2O + H+ + met-L-ala-L <-> L-Alanine + L-Methionine  (cytosol)
   Genes: 47715_._210_._peg_._700 or (47715_._210_._peg_._2400 or 47715_._210_._peg_._48)

23. aminopeptidase (rxn12635_c), EC 3.4.13.18
   H2O + Gly-Met <-> Glycine + L-Methionine  (cytosol)
   Genes: 47715_._210_._peg_._700 or (47715_._210_._peg_._2400 or 47715_._210_._peg_._48)

24. Gly-Leu aminopeptidase (rxn12845_c), EC 3.4.11.2
   H2O + Gly-Leu <-> Glycine + L-Leucine  (cytosol)
   Genes: 47715_._210_._peg_._700 or (47715_._210_._peg_._2400 or 47715_._210_._peg_._48)

25. Glycodeoxycholate amidohydrolase (rxn03094_c), EC 3.5.1.24
   H2O + Glycodeoxycholate <-> Glycine + Deoxycholate  (cytosol)
   Genes: 47715_._210_._peg_._720

26. methionyl aminopeptidase (rxn12645_c)
   H2O + gly-asn-L <-> Glycine + L-Asparagine  (cytosol)
   Genes: 47715_._210_._peg_._700 or (47715_._210_._peg_._2400 or 47715_._210_._peg_._48)

27. Taurodeoxycholate amidohydrolase (rxn03095_c), EC 3.5.1.24
   H2O + Taurodeoxycholate <-> Taurine + Deoxycholate  (cytosol)
   Genes: 47715_._210_._peg_._720

28. N(alpha)-Benzyloxycarbonyl-L-leucine urethanehydrolase (rxn01854_c), EC 3.5.1.64
   H2O + H+ + N(alpha)-Benzyloxycarbonyl-L-leucine <-> CO2 + L-Leucine + Phenylcarbinol  (cytosol)
   Genes: 47715_._210_._peg_._1843

29. L-Histidinol:NAD+ oxidoreductase (rxn00859_c), EC 1.1.1.23
   H2O + 2 NAD + L-Histidinol <-> 2 NADH + 3 H+ + L-Histidine  (cytosol)
   Genes: 47715_._210_._peg_._1721 or 47715_._210_._peg_._1722

30. thiazole phosphate synthesis (rxn09310_c)
   ATP + L-Tyrosine + L-Cysteine + 1-deoxy-D-xylulose5-phosphate -> H2O + CO2 + PPi + AMP + L-Alanine + 2 H+ + 4-Methyl-5--2-phosphoethyl-thiazole + 4-Hydroxy-benzylalcohol  (cytosol)
   Genes: 47715_._210_._peg_._898

31. O-Acylcarnitine acylhydrolase (rxn06062_c), EC 3.1.1.28
   H2O + O-Acylcarnitine <-> Carboxylic acid + H+ + Carnitine  (cytosol)
   Genes: 47715_._210_._peg_._1439

32. Acyl-CoA hydrolase (rxn05824_c), EC 3.1.2.18, 3.1.2.19, 3.1.2.20
   H2O + Acyl-CoA <-> CoA + Carboxylic acid + 2 H+  (cytosol)
   Genes: 47715_._210_._peg_._2630

33. palmitoyl-lipoteichoic acid synthesis (n=24), linked, glucose substituted (rxn10298_c), EC 2.4.1.52
   24 UDP-glucose + Palmitoyllipoteichoic acid (n=24), linked, unsubstituted <-> 24 UDP + Palmitoyllipoteichoic acid (n=24), linked, glucose substituted  (cytosol)
   Genes: 47715_._210_._peg_._1835 or 47715_._210_._peg_._1836 or 47715_._210_._peg_._2309 or 47715_._210_._peg_._2310 or 47715_._210_._peg_._44 or 47715_._210_._peg_._45

34. FACOAL160(ISO) (rxn05250_c), EC 6.2.1.3
   ATP + CoA + fa6 -> PPi + AMP + fa6coa  (cytosol)
   Genes: 47715_._210_._peg_._1212

35. 14-methyl-pentadecanoyl-ACP:[acyl-carrier-protein] transferase (rxn05456_c), EC 2.3.1.0
   CoA + 2 H+ + 14-methyl-pentadecanoyl-ACP <-> fa6coa + ACP  (cytosol)
   Genes: 47715_._210_._peg_._2775

36. [Acyl-carrier-protein] acetyltransferase (rxn05457_c)
   CoA + Myristoyl-ACP <-> Myristoyl-CoA + ACP  (cytosol)
   Genes: 47715_._210_._peg_._2775

37. stearyl-ACP:[acyl-carrier-protein] transferase (rxn05459_c), EC 2.3.1.3
   CoA + H+ + Octodecanoyl-ACP <-> strcoa + ACP  (cytosol)
   Genes: 47715_._210_._peg_._2775

38. 13-methyl-tetra-decanoyl-ACP:[acyl-carrier-protein] transferase (rxn05453_c), EC 2.3.1.0
   CoA + 2 H+ + 13-methyl-tetra-decanoyl-ACP <-> fa3coa + ACP  (cytosol)
   Genes: 47715_._210_._peg_._2775

39. 2-methylbutanoyl-CoA:[acyl-carrier-protein] transferase (rxn05358_c), EC 2.3.1.0
   2-Methylbutyryl-CoA + ACP <-> CoA + H+ + 2-methylbutyryl-ACP  (cytosol)
   Genes: 47715_._210_._peg_._2775

40. 4-methyl-3-oxo-hexanoyl-ACP:malonyl-[acyl-carrier-protein] C-acyltransferase (decarboxylating) (rxn05359_c), EC 2.3.1.0
   Malonyl-acyl-carrierprotein- + 2-methylbutyryl-ACP -> CO2 + ACP + 4-methyl-3-oxo-hexanoyl-ACP  (cytosol)
   Genes: 47715_._210_._peg_._2773 and 47715_._210_._peg_._2778

41. 2-methylpropionyl-CoA:[acyl-carrier-protein] transferase (rxn05408_c), EC 2.3.1.0
   Isobutyryl-CoA + ACP <-> CoA + H+ + isobutyryl-ACP  (cytosol)
   Genes: 47715_._210_._peg_._2775

42. 2-methylpropionyl-ACP:malonyl-[acyl-carrier-protein] C-acyltransferase (decarboxylating) (rxn05409_c), EC 2.3.1.0
   Malonyl-acyl-carrierprotein- + isobutyryl-ACP -> CO2 + ACP + 4-methyl-3-oxo-pentanoyl-ACP  (cytosol)
   Genes: 47715_._210_._peg_._2773 and 47715_._210_._peg_._2778

43. 14-methyl-hexa-decanoyl-ACP:[acyl-carrier-protein] transferase (rxn05452_c), EC 2.3.1.0
   CoA + 2 H+ + 14-methyl-hexa-decanoyl-ACP <-> fa12coa + ACP  (cytosol)
   Genes: 47715_._210_._peg_._2775

44. anteisoheptadecanoyl-1-acylglycerol-3-phosphate O-acyltransferase (rxn10215_c), EC 2.3.1.51
   fa12coa + 1-anteisoheptadecanoyl-sn-glycerol 3-phosphate -> CoA + H+ + 1,2-dianteisoheptadecanoyl-sn-glycerol 3-phosphate  (cytosol)

45. anteisoheptadecanoyl-Diacylglycerol kinase (rxn10254_c), EC 2.7.1.107
   ATP + 1,2-Dianteisoheptadecanoyl-sn-glycerol <-> ADP + 1,2-dianteisoheptadecanoyl-sn-glycerol 3-phosphate  (cytosol)
   Genes: 47715_._210_._peg_._1803

46. anteisoheptadecanoyl-phosphatidate cytidylyltransferase (rxn10221_c), EC 2.7.7.41
   CTP + 1,2-dianteisoheptadecanoyl-sn-glycerol 3-phosphate <-> PPi + H+ + CDP-1,2-dianteisoheptadecanoylglycerol  (cytosol)
   Genes: 47715_._210_._peg_._2334

47. anteisoheptadecanoyl-CDPdiacylglycerol:sn-glycerol-3-phosphate 3-phosphatidyltransferase (rxn10260_c), EC 2.7.8.5
   Glycerol-3-phosphate + CDP-1,2-dianteisoheptadecanoylglycerol <-> CMP + Dianteisoheptadecanoylphosphatidylglycerophosphate  (cytosol)
   Genes: 47715_._210_._peg_._1453

48. anteisoheptadecanoyl-Phosphatidylglycerophosphate phosphohydrolase (rxn10266_c), EC 3.1.3.27
   H2O + Dianteisoheptadecanoylphosphatidylglycerophosphate -> Phosphate + H+ + Dianteisoheptadecanoylphosphatidylglycerol  (cytosol)

49. anteisoheptadecanoyl-cardiolipin synthase (rxn10338_c)
   2 Dianteisoheptadecanoylphosphatidylglycerol -> Glycerol + Anteisoheptadecanoylcardiolipin (B. subtilis)  (cytosol)

50. Glycerophosphodiester phosphodiesterase (Glycerophosphoglycerol) (rxn08669_c), EC 3.1.4.46
   H2O + Glycerophosphoglycerol <-> H+ + Glycerol-3-phosphate + Glycerol  (cytosol)
   Genes: 47715_._210_._peg_._1969 or 47715_._210_._peg_._2500 or 47715_._210_._peg_._612

51. isopentadecanoyl-CDPdiacylglycerol:sn-glycerol-3-phosphate 3-phosphatidyltransferase (rxn10262_c), EC 2.7.8.5
   Glycerol-3-phosphate + CDP-1,2-diisopentadecanoylglycerol <-> CMP + Diisopentadecanoylphosphatidylglycerophosphate  (cytosol)
   Genes: 47715_._210_._peg_._1453

52. anteisopentadecanoyl-CDPdiacylglycerol:sn-glycerol-3-phosphate 3-phosphatidyltransferase (rxn10263_c), EC 2.7.8.5
   Glycerol-3-phosphate + CDP-1,2-dianteisopentadecanoylglycerol <-> CMP + Dianteisopentadecanoylphosphatidylglycerophosphate  (cytosol)
   Genes: 47715_._210_._peg_._1453

53. Phosphatidylglycerol synthase (n-C16:0) (rxn09111_c), EC 2.7.8.5
   Glycerol-3-phosphate + CDP-1,2-dihexadecanoylglycerol <-> CMP + Phosphatidylglycerophosphate dihexadecanoyl  (cytosol)
   Genes: 47715_._210_._peg_._1453

54. Phosphatidylglycerol synthase (n-C18:1) (rxn09114_c), EC 2.7.8.5
   Glycerol-3-phosphate + CDP-1,2-dioctadec-11-enoylglycerol <-> CMP + Phosphatidylglycerophosphate dioctadec-11-enoyl  (cytosol)
   Genes: 47715_._210_._peg_._1453

55. isohexadecanoyl-CDPdiacylglycerol:sn-glycerol-3-phosphate 3-phosphatidyltransferase (rxn10264_c), EC 2.7.8.5
   Glycerol-3-phosphate + CDP-1,2-diisohexadecanoylglycerol <-> CMP + Diisohexadecanoylphosphatidylglycerophosphate  (cytosol)
   Genes: 47715_._210_._peg_._1453

56. glycerol-3-phosphate dehydrogenase (menaquinone-8) (rxn08557_c), EC 1.1.99.5
   Glycerol-3-phosphate + Menaquinone 8 -> Glycerone-phosphate + Menaquinol 8  (cytosol)
   Genes: 47715_._210_._peg_._458

57. Phosphatidylglycerol synthase (n-C18:0) (rxn09113_c), EC 2.7.8.5
   Glycerol-3-phosphate + CDP-1,2-dioctadecanoylglycerol <-> CMP + Phosphatidylglycerophosphate dioctadecanoyl  (cytosol)
   Genes: 47715_._210_._peg_._1453

58. Phosphatidylglycerol synthase (n-C14:1) (rxn09110_c), EC 2.7.8.5
   Glycerol-3-phosphate + CDP-1,2-ditetradec-7-enoylglycerol <-> CMP + Phosphatidylglycerophosphate ditetradec-7-enoyl  (cytosol)
   Genes: 47715_._210_._peg_._1453

59. Phosphatidylglycerol synthase (n-C14:0) (rxn09109_c), EC 2.7.8.5
   Glycerol-3-phosphate + CDP-1,2-ditetradecanoylglycerol <-> CMP + Phosphatidylglycerophosphate ditetradecanoyl  (cytosol)
   Genes: 47715_._210_._peg_._1453

60. isoheptadecanoyl-CDPdiacylglycerol:sn-glycerol-3-phosphate 3-phosphatidyltransferase (rxn10259_c), EC 2.7.8.5
   Glycerol-3-phosphate + CDP-1,2-diisoheptadecanoylglycerol <-> CMP + Diisoheptadecanoylphosphatidylglycerophosphate  (cytosol)
   Genes: 47715_._210_._peg_._1453

61. isoheptadecanoyl-Phosphatidylglycerophosphate phosphohydrolase (rxn10265_c), EC 3.1.3.27
   H2O + Diisoheptadecanoylphosphatidylglycerophosphate -> Phosphate + H+ + Diisoheptadecanoylphosphatidylglycerol  (cytosol)

62. isoheptadecanoyl-cardiolipin synthase (rxn10337_c)
   2 Diisoheptadecanoylphosphatidylglycerol -> Glycerol + Isoheptadecanoylcardiolipin (B. subtilis)  (cytosol)

63. isotetradecanoyl-CDPdiacylglycerol:sn-glycerol-3-phosphate 3-phosphatidyltransferase (rxn10261_c), EC 2.7.8.5
   Glycerol-3-phosphate + CDP-1,2-diisotetradecanoylglycerol <-> CMP + Diisotetradecanoylphosphatidylglycerophosphate  (cytosol)
   Genes: 47715_._210_._peg_._1453

64. Phosphatidylglycerol synthase (n-C12:0) (rxn09108_c), EC 2.7.8.5
   Glycerol-3-phosphate + CDP-1,2-didodecanoylglycerol <-> CMP + Phosphatidylglycerophosphate didodecanoyl  (cytosol)
   Genes: 47715_._210_._peg_._1453

65. Phosphatidylglycerol synthase (n-C16:1) (rxn09112_c), EC 2.7.8.5
   Glycerol-3-phosphate + CDP-1,2-dihexadec-9-enoylglycerol <-> CMP + Phosphatidylglycerophosphate dihexadec-9-enoyl  (cytosol)
   Genes: 47715_._210_._peg_._1453

66. isoheptadecanoyl-glycerol-3-phosphate O-acyltransferase (rxn10205_c), EC 2.3.1.15
   Glycerol-3-phosphate + fa11coa -> CoA + 1-isoheptadecanoyl-sn-glycerol 3-phosphate  (cytosol)

67. isoheptadecanoyl-1-acylglycerol-3-phosphate O-acyltransferase (rxn10214_c), EC 2.3.1.51
   fa11coa + 1-isoheptadecanoyl-sn-glycerol 3-phosphate -> CoA + H+ + 1,2-diisoheptadecanoyl-sn-glycerol 3-phosphate  (cytosol)

68. isoheptadecanoyl-Diacylglycerol kinase (rxn10253_c), EC 2.7.1.107
   ATP + 1,2-Diisoheptadecanoyl-sn-glycerol <-> ADP + 1,2-diisoheptadecanoyl-sn-glycerol 3-phosphate  (cytosol)
   Genes: 47715_._210_._peg_._1803

69. isoheptadecanoyl-phosphatidate cytidylyltransferase (rxn10220_c), EC 2.7.7.41
   CTP + 1,2-diisoheptadecanoyl-sn-glycerol 3-phosphate <-> PPi + H+ + CDP-1,2-diisoheptadecanoylglycerol  (cytosol)
   Genes: 47715_._210_._peg_._2334

70. isoheptadecanoyl-CDPdiacylglycerol-serine O-phosphatidyltransferase (rxn10226_c), EC 2.7.8.8
   L-Serine + CDP-1,2-diisoheptadecanoylglycerol -> CMP + 2 H+ + Diisoheptadecanoylphosphatidylserine  (cytosol)

71. isoheptadecanoyl-phosphatidylserine decarboxylase (rxn10232_c), EC 4.1.1.65
   2 H+ + Diisoheptadecanoylphosphatidylserine -> CO2 + Diisoheptadecanoylphosphatidylethanolamine  (cytosol)

72. Lysophospholipase L2 (2-acylglycerophosphotidate, n-C18:0) (rxn08822_c), EC 3.1.1.5
   2 H+ + Glycerol-3-phosphate + ocdca -> H2O + 2-octadecanoyl-sn-glycerol 3-phosphate  (cytosol)

73. Phospholipase A1 (phosphatidate, n-C18:0) (periplasm) (rxn09128_c), EC 3.1.1.32
   H+ + ocdca + 2-octadecanoyl-sn-glycerol 3-phosphate -> H2O + 1,2-dioctadecanoyl-sn-glycerol 3-phosphate  (cytosol)

74. CDP-diacylglycerol synthetase (n-C18:0) (rxn08311_c), EC 2.7.7.41
   CTP + 1,2-dioctadecanoyl-sn-glycerol 3-phosphate <-> PPi + H+ + CDP-1,2-dioctadecanoylglycerol  (cytosol)
   Genes: 47715_._210_._peg_._2334

75. diacylglycerol kinase (n-C18:0) (rxn08299_c), EC 2.7.1.107
   ATP + 1,2-Diacyl-sn-glycerol dioctadecanoyl <-> ADP + 1,2-dioctadecanoyl-sn-glycerol 3-phosphate  (cytosol)
   Genes: 47715_._210_._peg_._1803

76. anteisoheptadecanoyl-glycerol-3-phosphate O-acyltransferase (rxn10206_c), EC 2.3.1.15
   Glycerol-3-phosphate + fa12coa -> CoA + 1-anteisoheptadecanoyl-sn-glycerol 3-phosphate  (cytosol)

77. anteisoheptadecanoyl-CDPdiacylglycerol-serine O-phosphatidyltransferase (rxn10227_c), EC 2.7.8.8
   L-Serine + CDP-1,2-dianteisoheptadecanoylglycerol -> CMP + 2 H+ + Dianteisoheptadecanoylphosphatidylserine  (cytosol)

78. anteisoheptadecanoyl-phosphatidylserine decarboxylase (rxn10233_c), EC 4.1.1.65
   2 H+ + Dianteisoheptadecanoylphosphatidylserine -> CO2 + Dianteisoheptadecanoylphosphatidylethanolamine  (cytosol)

79. 12-methyl-tetra-decanoyl-ACP:[acyl-carrier-protein] transferase (rxn05451_c), EC 2.3.1.0
   CoA + 2 H+ + 12-methyl-tetra-decanoyl-ACP <-> fa4coa + ACP  (cytosol)
   Genes: 47715_._210_._peg_._2775

80. 12-methyl-tridecanoyl-ACP:[acyl-carrier-protein] transferase (rxn05455_c), EC 2.3.1.0
   CoA + 2 H+ + 12-methyl-tridecanoyl-ACP <-> fa1coa + ACP  (cytosol)
   Genes: 47715_._210_._peg_._2775

81. 15-methyl-hexa-decanoyl-ACP:[acyl-carrier-protein] transferase (rxn05454_c), EC 2.3.1.0
   CoA + 2 H+ + 15-methyl-hexa-decanoyl-ACP <-> fa11coa + ACP  (cytosol)
   Genes: 47715_._210_._peg_._2775

82. 3-methylbutanoyl-CoA:[acyl-carrier-protein] transferase (rxn05383_c), EC 2.3.1.0
   Isovaleryl-CoA + ACP <-> CoA + H+ + isovaleryl-ACP  (cytosol)
   Genes: 47715_._210_._peg_._2775

83. 3-methylbutanoyl-ACP:malonyl-[acyl-carrier-protein] C-acyltransferase (decarboxylating) (rxn05384_c), EC 2.3.1.0
   Malonyl-acyl-carrierprotein- + isovaleryl-ACP -> CO2 + ACP + 5-methyl-3-oxo-hexanoyl-ACP  (cytosol)
   Genes: 47715_._210_._peg_._2773 and 47715_._210_._peg_._2778

84. 5-methyl-3-oxo-hexanoyl-ACP:NADP+ oxidoreductase (rxn05385_c), EC 1.1.1.0
   NADPH + H+ + 5-methyl-3-oxo-hexanoyl-ACP -> NADP + 5-methyl-3-hydroxy-hexanoyl-ACP  (cytosol)

85. 5-methyl-3-hydroxy-hexanoyl-ACP hydro-lyase (rxn05386_c), EC 4.2.1.0
   5-methyl-3-hydroxy-hexanoyl-ACP -> H2O + 5-methyl-trans-hex-2-enoyl-ACP  (cytosol)

86. 5-methyl-trans-hex-2-enoyl-ACP:NADP+ oxidoreductase (A-specific) (rxn05387_c), EC 1.3.1.0
   NADPH + H+ + 5-methyl-trans-hex-2-enoyl-ACP -> NADP + 5-methyl-hexanoyl-ACP  (cytosol)

87. 5-methyl-hexanoyl-ACP:malonyl-[acyl-carrier-protein] C-acyltransferase (decarboxylating) (rxn05388_c), EC 2.3.1.0
   Malonyl-acyl-carrierprotein- + 5-methyl-hexanoyl-ACP -> CO2 + ACP + 7-methyl-3-oxo-octanoyl-ACP  (cytosol)
   Genes: 47715_._210_._peg_._2773 and 47715_._210_._peg_._2778

88. 7-methyl-3-oxo-octanoyl-ACP:NADP+ oxidoreductase (rxn05389_c), EC 1.1.1.0
   NADPH + H+ + 7-methyl-3-oxo-octanoyl-ACP -> NADP + 7-methyl-3-hydroxy-octanoyl-ACP  (cytosol)

89. 7-methyl-3-hydroxy-octanoyl-ACP hydro-lyase (rxn05390_c), EC 4.2.1.0
   7-methyl-3-hydroxy-octanoyl-ACP -> H2O + 7-methyl-trans-oct-2-enoyl-ACP  (cytosol)

90. 7-methyl-trans-oct-2-enoyl-ACP:NADP+ oxidoreductase (A-specific) (rxn05391_c), EC 1.3.1.0
   NADPH + H+ + 7-methyl-trans-oct-2-enoyl-ACP -> NADP + 7-methyl-octanoyl-ACP  (cytosol)

91. 7-methyl-octanoyl-ACP:malonyl-[acyl-carrier-protein] C-acyltransferase (decarboxylating) (rxn05392_c), EC 2.3.1.0
   Malonyl-acyl-carrierprotein- + 7-methyl-octanoyl-ACP -> CO2 + ACP + 9-methyl-3-oxo-decanoyl-ACP  (cytosol)
   Genes: 47715_._210_._peg_._2773 and 47715_._210_._peg_._2778

92. 9-methyl-3-oxo-decanoyl-ACP:NADP+ oxidoreductase (rxn05393_c), EC 1.1.1.0
   NADPH + H+ + 9-methyl-3-oxo-decanoyl-ACP -> NADP + 9-methyl-3-hydroxy-decanoyl-ACP  (cytosol)

93. 9-methyl-3-hydroxy-decanoyl-ACP hydro-lyase (rxn05394_c), EC 4.2.1.0
   9-methyl-3-hydroxy-decanoyl-ACP -> H2O + 9-methyl-trans-dec-2-enoyl-ACP  (cytosol)

94. 9-methyl-trans-dec-2-enoyl-ACP:NADP+ oxidoreductase (A-specific) (rxn05395_c), EC 1.3.1.0
   NADPH + H+ + 9-methyl-trans-dec-2-enoyl-ACP -> NADP + 9-methyl-decanoyl-ACP  (cytosol)

95. 9-methyl-decanoyl-ACP:malonyl-[acyl-carrier-protein] C-acyltransferase (decarboxylating) (rxn05396_c), EC 2.3.1.0
   Malonyl-acyl-carrierprotein- + 9-methyl-decanoyl-ACP -> CO2 + ACP + 11-methyl-3-oxo-dodecanoyl-ACP  (cytosol)
   Genes: 47715_._210_._peg_._2773 and 47715_._210_._peg_._2778

96. 11-methyl-3-oxo-dodecanoyl-ACP:NADP+ oxidoreductase (rxn05397_c), EC 1.1.1.0
   NADPH + H+ + 11-methyl-3-oxo-dodecanoyl-ACP -> NADP + 11-methyl-3-hydroxy-dodecanoyl-ACP  (cytosol)

97. 11-methyl-3-hydroxy-dodecanoyl-ACP hydro-lyase (rxn05398_c), EC 4.2.1.0
   11-methyl-3-hydroxy-dodecanoyl-ACP -> H2O + 11-methyl-trans-dodec-2-enoyl-ACP  (cytosol)

98. 11-methyl-trans-dodec-2-enoyl-ACP:NADP+ oxidoreductase (A-specific) (rxn05399_c), EC 1.3.1.0
   NADPH + H+ + 11-methyl-trans-dodec-2-enoyl-ACP -> NADP + 11-methyl-dodecanoyl-ACP  (cytosol)

99. 11-methyl-dodecanoyl-ACP:malonyl-[acyl-carrier-protein] C-acyltransferase (decarboxylating) (rxn05400_c), EC 2.3.1.0
   Malonyl-acyl-carrierprotein- + 11-methyl-dodecanoyl-ACP -> CO2 + ACP + 13-methyl-3-oxo-tetra-decanoyl-ACP  (cytosol)
   Genes: 47715_._210_._peg_._2773 and 47715_._210_._peg_._2778

100. 13-methyl-3-oxo-tetra-decanoyl-ACP:NADP+ oxidoreductase (rxn05401_c), EC 1.1.1.0
   NADPH + H+ + 13-methyl-3-oxo-tetra-decanoyl-ACP -> NADP + 13-methyl-3-hydroxy-tetra-decanoyl-ACP  (cytosol)

101. 13-methyl-3-hydroxy-tetra-decanoyl-ACP hydro-lyase (rxn05402_c), EC 4.2.1.0
   13-methyl-3-hydroxy-tetra-decanoyl-ACP -> H2O + 13-methyl-trans-tetra-dec-2-enoyl-ACP  (cytosol)

102. 13-methyl-trans-tetra-dec-2-enoyl-ACP:NADP+ oxidoreductase (A-specific) (rxn05403_c), EC 1.3.1.0
   NADPH + H+ + 13-methyl-trans-tetra-dec-2-enoyl-ACP -> NADP + 13-methyl-tetra-decanoyl-ACP  (cytosol)

103. 13-methyl-tetra-decanoyl-ACP:malonyl-[acyl-carrier-protein] C-acyltransferase (decarboxylating) (rxn05404_c), EC 2.3.1.0
   Malonyl-acyl-carrierprotein- + 13-methyl-tetra-decanoyl-ACP -> CO2 + ACP + 15-methyl-3-oxo-hexa-decanoyl-ACP  (cytosol)
   Genes: 47715_._210_._peg_._2773 and 47715_._210_._peg_._2778

104. 15-methyl-3-oxo-hexa-decanoyl-ACP:NADP+ oxidoreductase (rxn05405_c), EC 1.1.1.0
   NADPH + H+ + 15-methyl-3-oxo-hexa-decanoyl-ACP -> NADP + 15-methyl-3-hydroxy-hexa-decanoyl-ACP  (cytosol)

105. 15-methyl-3-hydroxy-hexa-decanoyl-ACP hydro-lyase (rxn05406_c), EC 4.2.1.0
   15-methyl-3-hydroxy-hexa-decanoyl-ACP -> H2O + 15-methyl-trans-hexa-dec-2-enoyl-ACP  (cytosol)

106. 15-methyl-trans-hexa-dec-2-enoyl-ACP:NADP+ oxidoreductase (A-specific) (rxn05407_c), EC 1.3.1.0
   NADPH + H+ + 15-methyl-trans-hexa-dec-2-enoyl-ACP -> NADP + 15-methyl-hexa-decanoyl-ACP  (cytosol)

107. 4-methyl-3-oxo-hexanoyl-ACP:NADP+ oxidoreductase (rxn05360_c), EC 1.1.1.0
   NADPH + H+ + 4-methyl-3-oxo-hexanoyl-ACP -> NADP + 4-methyl-3-hydroxy-hexanoyl-ACP  (cytosol)

108. 4-methyl-3-hydroxy-hexanoyl-ACP hydro-lyase (rxn05361_c), EC 4.2.1.0
   4-methyl-3-hydroxy-hexanoyl-ACP -> H2O + 4-methyl-trans-hex-2-enoyl-ACP  (cytosol)

109. 4-methyl-trans-hex-2-enoyl-ACP:NADP+ oxidoreductase (A-specific) (rxn05362_c), EC 1.3.1.0
   NADPH + H+ + 4-methyl-trans-hex-2-enoyl-ACP -> NADP + 4-methyl-hexanoyl-ACP  (cytosol)

110. 4-methyl-hexanoyl-ACP:malonyl-[acyl-carrier-protein] C-acyltransferase (decarboxylating) (rxn05363_c), EC 2.3.1.0
   Malonyl-acyl-carrierprotein- + 4-methyl-hexanoyl-ACP -> CO2 + ACP + 6-methyl-3-oxo-octanoyl-ACP  (cytosol)
   Genes: 47715_._210_._peg_._2773 and 47715_._210_._peg_._2778

111. 6-methyl-3-oxo-octanoyl-ACP:NADP+ oxidoreductase (rxn05364_c), EC 1.1.1.0
   NADPH + H+ + 6-methyl-3-oxo-octanoyl-ACP -> NADP + 6-methyl-3-hydroxy-octanoyl-ACP  (cytosol)

112. 6-methyl-3-hydroxy-octanoyl-ACP hydro-lyase (rxn05365_c), EC 4.2.1.0
   6-methyl-3-hydroxy-octanoyl-ACP -> H2O + 6-methyl-trans-oct-2-enoyl-ACP  (cytosol)

113. 6-methyl-trans-oct-2-enoyl-ACP:NADP+ oxidoreductase (A-specific) (rxn05366_c), EC 1.3.1.0
   NADPH + H+ + 6-methyl-trans-oct-2-enoyl-ACP -> NADP + 6-methyl-octanoyl-ACP  (cytosol)

114. 6-methyl-octanoyl-ACP:malonyl-[acyl-carrier-protein] C-acyltransferase (decarboxylating) (rxn05367_c), EC 2.3.1.0
   Malonyl-acyl-carrierprotein- + 6-methyl-octanoyl-ACP -> CO2 + ACP + 8-methyl-3-oxo-decanoyl-ACP  (cytosol)
   Genes: 47715_._210_._peg_._2773 and 47715_._210_._peg_._2778

115. 8-methyl-3-oxo-decanoyl-ACP:NADP+ oxidoreductase (rxn05368_c), EC 1.1.1.0
   NADPH + H+ + 8-methyl-3-oxo-decanoyl-ACP -> NADP + 8-methyl-3-hydroxy-decanoyl-ACP  (cytosol)

116. 8-methyl-3-hydroxy-decanoyl-ACP hydro-lyase (rxn05369_c), EC 4.2.1.0
   8-methyl-3-hydroxy-decanoyl-ACP -> H2O + 8-methyl-trans-dec-2-enoyl-ACP  (cytosol)

117. 8-methyl-trans-dec-2-enoyl-ACP:NADP+ oxidoreductase (A-specific) (rxn05370_c), EC 1.3.1.0
   NADPH + H+ + 8-methyl-trans-dec-2-enoyl-ACP -> NADP + 8-methyl-decanoyl-ACP  (cytosol)

118. 8-methyl-decanoyl-ACP:malonyl-[acyl-carrier-protein] C-acyltransferase (decarboxylating) (rxn05371_c), EC 2.3.1.0
   Malonyl-acyl-carrierprotein- + 8-methyl-decanoyl-ACP -> CO2 + ACP + 10-methyl-3-oxo-dodecanoyl-ACP  (cytosol)
   Genes: 47715_._210_._peg_._2773 and 47715_._210_._peg_._2778

119. 10-methyl-3-oxo-dodecanoyl-ACP:NADP+ oxidoreductase (rxn05372_c), EC 1.1.1.0
   NADPH + H+ + 10-methyl-3-oxo-dodecanoyl-ACP -> NADP + 10-methyl-3-hydroxy-dodecanoyl-ACP  (cytosol)

120. 10-methyl-3-hydroxy-dodecanoyl-ACP hydro-lyase (rxn05373_c), EC 4.2.1.0
   10-methyl-3-hydroxy-dodecanoyl-ACP -> H2O + 10-methyl-trans-dodec-2-enoyl-ACP  (cytosol)

121. 10-methyl-trans-dodec-2-enoyl-ACP:NADP+ oxidoreductase (A-specific) (rxn05374_c), EC 1.3.1.0
   NADPH + H+ + 10-methyl-trans-dodec-2-enoyl-ACP -> NADP + 10-methyl-dodecanoyl-ACP  (cytosol)

122. 10-methyl-dodecanoyl-ACP:malonyl-[acyl-carrier-protein] C-acyltransferase (decarboxylating) (rxn05375_c), EC 2.3.1.0
   Malonyl-acyl-carrierprotein- + 10-methyl-dodecanoyl-ACP -> CO2 + ACP + 12-methyl-3-oxo-tetra-decanoyl-ACP  (cytosol)
   Genes: 47715_._210_._peg_._2773 and 47715_._210_._peg_._2778

123. 12-methyl-3-oxo-tetra-decanoyl-ACP:NADP+ oxidoreductase (rxn05376_c), EC 1.1.1.0
   NADPH + H+ + 12-methyl-3-oxo-tetra-decanoyl-ACP -> NADP + 12-methyl-3-hydroxy-tetra-decanoyl-ACP  (cytosol)

124. 12-methyl-3-hydroxy-tetra-decanoyl-ACP hydro-lyase (rxn05377_c), EC 4.2.1.0
   12-methyl-3-hydroxy-tetra-decanoyl-ACP -> H2O + 12-methyl-trans-tetra-dec-2-enoyl-ACP  (cytosol)

125. 12-methyl-trans-tetra-dec-2-enoyl-ACP:NADP+ oxidoreductase (A-specific) (rxn05378_c), EC 1.3.1.0
   NADPH + H+ + 12-methyl-trans-tetra-dec-2-enoyl-ACP -> NADP + 12-methyl-tetra-decanoyl-ACP  (cytosol)

126. 12-methyl-tetra-decanoyl-ACP:malonyl-[acyl-carrier-protein] C-acyltransferase (decarboxylating) (rxn05379_c), EC 2.3.1.0
   Malonyl-acyl-carrierprotein- + 12-methyl-tetra-decanoyl-ACP -> CO2 + ACP + 14-methyl-3-oxo-hexa-decanoyl-ACP  (cytosol)
   Genes: 47715_._210_._peg_._2773 and 47715_._210_._peg_._2778

127. 14-methyl-3-oxo-hexa-decanoyl-ACP:NADP+ oxidoreductase (rxn05380_c), EC 1.1.1.0
   NADPH + H+ + 14-methyl-3-oxo-hexa-decanoyl-ACP -> NADP + 14-methyl-3-hydroxy-hexa-decanoyl-ACP  (cytosol)

128. 14-methyl-3-hydroxy-hexa-decanoyl-ACP hydro-lyase (rxn05381_c), EC 4.2.1.0
   14-methyl-3-hydroxy-hexa-decanoyl-ACP -> H2O + 14-methyl-trans-hexa-dec-2-enoyl-ACP  (cytosol)

129. 14-methyl-trans-hexa-dec-2-enoyl-ACP:NADP+ oxidoreductase (A-specific) (rxn05382_c), EC 1.3.1.0
   NADPH + H+ + 14-methyl-trans-hexa-dec-2-enoyl-ACP -> NADP + 14-methyl-hexa-decanoyl-ACP  (cytosol)

130. DNA replication (rxn13783_c)
   -> DNA replication  (cytosol)
   Genes: (47715_._210_._peg_._1070 or 47715_._210_._peg_._2138 or 47715_._210_._peg_._2140) and (47715_._210_._peg_._2360 or 47715_._210_._peg_._2361) and (47715_._210_._peg_._2463 or 47715_._210_._peg_._967) and 47715_._210_._peg_._1608 and 47715_._210_._peg_._1614 and 47715_._210_._peg_._1648 and 47715_._210_._peg_._1655 and 47715_._210_._peg_._1656 and 47715_._210_._peg_._1666 and 47715_._210_._peg_._1688 and 47715_._210_._peg_._1696 and 47715_._210_._peg_._1697 and 47715_._210_._peg_._2130 and 47715_._210_._peg_._2131 and 47715_._210_._peg_._2135 and 47715_._210_._peg_._2136 and 47715_._210_._peg_._2382 and 47715_._210_._peg_._667 and 47715_._210_._peg_._938

131. ATP:guanidinoethyyl-methyl-phosphate phosphotransferase (rxn03046_c), EC 2.7.3.7
   ATP + Guanidinoethyl methyl phosphate <-> ADP + H+ + N'-Phosphoguanidinoethyl methyl phosphate  (cytosol)
   Genes: 47715_._210_._peg_._287

132. ATP:D-ribose-5-phosphate 1-phosphotransferase (rxn00771_c), EC 2.7.1.18
   ATP + H+ + ribose-5-phosphate <-> ADP + Ribose 1,5-bisphosphate  (cytosol)
   Genes: 47715_._210_._peg_._760

133. isopentadecanoyl-lipoteichoic acid synthesis (n=24), linked, glucose substituted (rxn10304_c), EC 2.4.1.52
   24 UDP-glucose + Isopentadecanoyllipoteichoic acid (n=24), linked, unsubstituted <-> 24 UDP + Isopentadecanoyllipoteichoic acid (n=24), linked, glucose substituted  (cytosol)
   Genes: 47715_._210_._peg_._1835 or 47715_._210_._peg_._1836 or 47715_._210_._peg_._2309 or 47715_._210_._peg_._2310 or 47715_._210_._peg_._44 or 47715_._210_._peg_._45

134. rxn03463 (rxn03463_c), EC 2.4.99.8
   CMP-N-acetylneuraminate + GT1a <-> CMP + H+ + GQ1  (cytosol)
   Genes: 47715_._210_._peg_._2392

135. Acylneuraminyl hydrolase (rxn03465_c), EC 3.2.1.18
   Neu5Ac + GT1b <-> H2O + GQ1  (cytosol)
   Genes: 47715_._210_._peg_._502

136. Lactose galactohydrolase (rxn00816_c), EC 3.2.1.108, 3.2.1.23
   H2O + LACT <-> D-Glucose + Galactose  (cytosol)
   Genes: (47715_._210_._peg_._32 or 47715_._210_._peg_._33) or (47715_._210_._peg_._32 or 47715_._210_._peg_._33)

137. Maltodextrin glucosidase (maltopentaose) (rxn08934_c)
   H2O + Maltopentaose <-> D-Glucose + Maltotetraose  (cytosol)
   Genes: 47715_._210_._peg_._123 or 47715_._210_._peg_._1891

138. D-Glucose-1-phosphate:D-glucose-1-phosphate 6-phosphotransferase (rxn00013_c), EC 2.7.1.41
   2 H+ + 2 Glucose-1-phosphate <-> D-Glucose + D-glucose-1,6-biphosphate  (cytosol)
   Genes: 47715_._210_._peg_._1907 or 47715_._210_._peg_._2179 or 47715_._210_._peg_._2186

139. Maltodextrin glucosidase (maltohexaose) (rxn08935_c)
   H2O + Maltohexaose <-> D-Glucose + Maltopentaose  (cytosol)
   Genes: 47715_._210_._peg_._123 or 47715_._210_._peg_._1891

140. Maltodextrin glucosidase (maltotetraose) (rxn08933_c)
   H2O + Maltotetraose <-> D-Glucose + Amylotriose  (cytosol)
   Genes: 47715_._210_._peg_._123 or 47715_._210_._peg_._1891

141. D-glucose aldose-ketose-isomerase (rxn00223_c), EC 5.3.1.5
   D-Glucose <-> D-Fructose  (cytosol)
   Genes: 47715_._210_._peg_._1053 or 47715_._210_._peg_._1105 or 47715_._210_._peg_._730

142. Maltodextrin glucosidase (maltoheptaose) (rxn08936_c)
   H2O + Maltoheptaose <-> D-Glucose + Maltohexaose  (cytosol)
   Genes: 47715_._210_._peg_._123 or 47715_._210_._peg_._1891

143. beta-glucosidase (methyl-alpha-D-glucoside) (rxn09978_c), EC 3.2.1.21
   H2O + alpha-Methyl-D-glucoside <-> D-Glucose + Methanol  (cytosol)
   Genes: 47715_._210_._peg_._502

144. beta-glucosidase (rxn09979_c), EC 3.2.1.21
   H2O + beta-Methylglucoside <-> D-Glucose + Methanol  (cytosol)
   Genes: 47715_._210_._peg_._502

145. Gal-beta1->3GalNAc-beta1->4Gal-beta1->4Glc-beta1->1'Cer galactohydrolase (rxn03462_c), EC 3.2.1.23
   H2O + GA1 <-> Galactose + GA2  (cytosol)
   Genes: 47715_._210_._peg_._32 or 47715_._210_._peg_._33

146. rxn06752 (rxn06752_c), EC 3.2.1.18
   H2O + GM2 <-> Neu5Ac + GA2  (cytosol)
   Genes: 47715_._210_._peg_._502

147. rxn06394 (rxn06394_c), EC 3.2.1.18
   Neu5Ac + LacCer <-> H2O + GM3  (cytosol)
   Genes: 47715_._210_._peg_._502

148. rxn03467 (rxn03467_c), EC 3.2.1.18
   H2O + GT1b <-> Neu5Ac + GD1b  (cytosol)
   Genes: 47715_._210_._peg_._502

149. rxn06760 (rxn06760_c), EC 3.2.1.18
   Neu5Ac + GM1 <-> H2O + GD1a  (cytosol)
   Genes: 47715_._210_._peg_._502

150. rxn03185 (rxn03185_c), EC 2.4.99.8
   CMP-N-acetylneuraminate + GD1a <-> CMP + H+ + GT1b  (cytosol)
   Genes: 47715_._210_._peg_._2392